One subsystem of Pseudomonas putida KT2440 (matthiaskoenig/cy3sbml), a genome-scale metabolic model of Pseudomonas putida KT2440: 12 reactions.
The model file names no subsystems; reactions are grouped by the subsystem or pathway that their identifiers have in BiGG, VMH, KEGG or MetaCyc, so a group may be only a fragment of its pathway.

1. glucose 6-phosphate dehydrogenase, EC 1.1.1.363, 1.1.1.49
   D-Glucose 6-phosphate + NADP+ -> NADPH + H+ + 6-phospho-D-glucono-1,5-lactone  (cytosol)

2. 6-phosphogluconolactonase, EC 3.1.1.31
   H2O + 6-phospho-D-glucono-1,5-lactone -> H+ + 6-Phospho-D-gluconate  (cytosol)

3. 6-phosphogluconate dehydratase, EC 4.2.1.12
   6-Phospho-D-gluconate -> H2O + 2-Dehydro-3-deoxy-D-gluconate 6-phosphate  (cytosol)

4. 2-dehydro-3-deoxy-phosphogluconate aldolase, EC 4.1.2.14, 4.1.2.55
   2-Dehydro-3-deoxy-D-gluconate 6-phosphate -> Pyruvate + Glyceraldehyde 3-phosphate  (cytosol)

5. transaldolase, EC 2.2.1.2
   Sedoheptulose 7-phosphate + Glyceraldehyde 3-phosphate <-> D-Erythrose 4-phosphate + D-Fructose 6-phosphate  (cytosol)

6. transketolase, EC 2.2.1.1
   D-Erythrose 4-phosphate + D-Xylulose 5-phosphate <-> D-Fructose 6-phosphate + Glyceraldehyde 3-phosphate  (cytosol)

7. transketolase, EC 2.2.1.1
   alpha-D-Ribose 5-phosphate + D-Xylulose 5-phosphate <-> Sedoheptulose 7-phosphate + Glyceraldehyde 3-phosphate  (cytosol)

8. phosphogluconate dehydrogenase, EC 1.1.1.351, 1.1.1.44
   NADP+ + 6-Phospho-D-gluconate -> CO2 + NADPH + D-Ribulose 5-phosphate  (cytosol)

9. ribulose 5-phosphate 3-epimerase, EC 5.1.3.1
   D-Ribulose 5-phosphate <-> D-Xylulose 5-phosphate  (cytosol)

10. ribose-5-phosphate isomerase, EC 5.3.1.6
   alpha-D-Ribose 5-phosphate <-> D-Ribulose 5-phosphate  (cytosol)

11. R Glucose 6 phosphate - isomerase, EC 5.1.3.15, 5.3.1.9
   D-Glucose 6-phosphate <-> M beta D glucose 6 phosphate -  (cytosol)

12. Beta-D-Glucose-6-phosphate NADP+ 1-oxoreductase, EC 1.1.1.363, 1.1.1.49
   NADP+ + M beta D glucose 6 phosphate - -> NADPH + H+ + 6-phospho-D-glucono-1,5-lactone  (cytosol)

Subsystem: Pentose phosphate pathway